A KEGG organism pathway
Organism: Burkholderia pseudomallei NCTC 13179 (Prokaryotes > Bacteria > Betaproteobacteria > Burkholderia) (part 2 of 10)
Genes are placed on KEGG's reference pathway by orthology. The organism may not use every step.

Reaction sequence 6:
7) Sedoheptulose 7-phosphate + D-Glyceraldehyde 3-phosphate <=> D-Erythrose 4-phosphate + D-Fructose 6-phosphate (R08575, EC 2.2.1.2). Catalysed by transaldolase: tal (BBK_421).
8) D-Erythrose 4-phosphate + D-Xylulose 5-phosphate <=> D-Fructose 6-phosphate + D-Glyceraldehyde 3-phosphate. D-Fructose 6-phosphate + D-Glyceraldehyde 3-phosphate <=> D-Erythrose 4-phosphate + D-Xylulose 5-phosphate (R01067, EC 2.2.1.1). Catalysed by transketolase: tkt, BBK_2737, BBK_2738.
9) D-Fructose 6-phosphate <=> alpha-D-Glucose 6-phosphate. alpha-D-Glucose 6-phosphate <=> D-Fructose 6-phosphate (R13199, EC 5.3.1.9). Catalysed by glucose-6-phosphate isomerase: BBK_2908.
10) alpha-D-Glucose 6-phosphate <=> beta-D-Glucose 6-phosphate (R02739, EC 5.3.1.9). Catalysed by glucose-6-phosphate isomerase: BBK_2908.

Reaction sequence 7:
1) L-Glutamate <=> L-Glutamyl-tRNA(Glu). tRNA(Glu) + L-Glutamate + ATP <=> L-Glutamyl-tRNA(Glu) + Diphosphate + AMP (R05578, EC 6.1.1.17). Catalysed by glutamyl-tRNA synthetase: gltX (BBK_2761).
2) L-Glutamyl-tRNA(Glu) <=> (S)-4-Amino-5-oxopentanoate. L-Glutamyl-tRNA(Glu) + NADPH + H+ <=> (S)-4-Amino-5-oxopentanoate + tRNA(Glu) + NADP+ (R04109, EC 1.2.1.70). Catalysed by glutamyl-tRNA reductase: hemA (BBK_1837).
3) (S)-4-Amino-5-oxopentanoate <=> 5-Aminolevulinate. 5-Aminolevulinate <=> (S)-4-Amino-5-oxopentanoate (R02272, EC 5.4.3.8). Catalysed by glutamate-1-semialdehyde 2,1-aminomutase: hemL (BBK_2329), BBK_4944.
4) 5-Aminolevulinate <=> Porphobilinogen. 2 5-Aminolevulinate <=> Porphobilinogen + 2 H2O (R00036, EC 4.2.1.24). Catalysed by porphobilinogen synthase: BBK_1691.
5) Porphobilinogen <=> Hydroxymethylbilane. 4 Porphobilinogen + H2O <=> Hydroxymethylbilane + 4 Ammonia (R00084, EC 2.5.1.61). Catalysed by hydroxymethylbilane synthase: hemC (BBK_502).
6) Hydroxymethylbilane <=> Uroporphyrinogen III. Hydroxymethylbilane <=> Uroporphyrinogen III + H2O (R03165, EC 4.2.1.75). Catalysed by uroporphyrinogen III methyltransferase / synthase: BBK_501.
7) Uroporphyrinogen III <=> Coproporphyrinogen III. Uroporphyrinogen III <=> Coproporphyrinogen III + 4 CO2 (R03197, EC 4.1.1.37). Catalysed by uroporphyrinogen decarboxylase: hemE (BBK_1472).
8) Coproporphyrinogen III <=> Protoporphyrinogen IX. Coproporphyrinogen III + Oxygen <=> Protoporphyrinogen IX + 2 CO2 + 2 H2O (R03220, EC 1.3.3.3). Catalysed by coproporphyrinogen III oxidase: BBK_372. Alternatively: Coproporphyrinogen III + 2 S-Adenosyl-L-methionine <=> Protoporphyrinogen IX + 2 CO2 + 2 L-Methionine + 2 5'-Deoxyadenosine (R06895, EC 1.3.98.3). Catalysed by oxygen-independent coproporphyrinogen III oxidase: hemN (BBK_2298), hemN (BBK_2590).
9) Protoporphyrinogen IX <=> Protoporphyrin. Protoporphyrinogen IX + 3 Oxygen <=> Protoporphyrin + 3 Hydrogen peroxide (R03222, EC 1.3.3.4). Catalysed by protoporphyrinogen/coproporphyrinogen III oxidase: BBK_5826. Alternatively: Protoporphyrinogen IX + 3 Acceptor <=> Protoporphyrin + 3 Reduced acceptor (R12605, EC 1.3.99.-). Catalysed by protoporphyrinogen IX oxidase: BBK_1988.
10) Protoporphyrin <=> Heme. Protoporphyrin + Fe2+ <=> Heme + 2 H+ (R00310, EC 4.98.1.1). Catalysed by protoporphyrin/coproporphyrin ferrochelatase: hemH (BBK_2099).

Reaction sequence 8:
1) Pyruvate <=> (S)-2-Acetolactate. (S)-2-Acetolactate + CO2 <=> 2 Pyruvate (R00226, EC 2.2.1.6). Catalysed by acetolactate synthase I/II/III large subunit: BBK_1497, ilvB (BBK_338), BBK_3536, BBK_4617, BBK_5617; acetolactate synthase I/III small subunit: ilvN (BBK_337).
2) (S)-2-Acetolactate <=> 3-Hydroxy-3-methyl-2-oxobutanoic acid (R05071, EC 1.1.1.86). Catalysed by ketol-acid reductoisomerase: ilvC (BBK_336), BBK_5516.
3) 3-Hydroxy-3-methyl-2-oxobutanoic acid => (R)-2,3-Dihydroxy-3-methylbutanoate. (R)-2,3-Dihydroxy-3-methylbutanoate + NADP+ <=> 3-Hydroxy-3-methyl-2-oxobutanoic acid + NADPH + H+ (R04440, EC 1.1.1.86). Catalysed by ketol-acid reductoisomerase: ilvC, BBK_5516.
Alternative to steps 2-3: (S)-2-Acetolactate => (R)-2,3-Dihydroxy-3-methylbutanoate. (R)-2,3-Dihydroxy-3-methylbutanoate + NADP+ <=> (S)-2-Acetolactate + NADPH + H+ (R04439, EC 1.1.1.86). Catalysed by ketol-acid reductoisomerase: ilvC, BBK_5516.
4) (R)-2,3-Dihydroxy-3-methylbutanoate <=> 3-Methyl-2-oxobutanoic acid. (R)-2,3-Dihydroxy-3-methylbutanoate <=> 3-Methyl-2-oxobutanoic acid + H2O (R04441, EC 4.2.1.9). Catalysed by dihydroxy-acid dehydratase: ilvD (BBK_548).
5) 3-Methyl-2-oxobutanoic acid <=> L-Valine. L-Valine + 2-Oxoglutarate <=> 3-Methyl-2-oxobutanoic acid + L-Glutamate (R01214, EC 2.6.1.42). Catalysed by branched-chain amino acid aminotransferase: ilvE (BBK_4540), ilvE (BBK_714).
6) New starting compound: 2-Oxobutanoate <=> (S)-2-Aceto-2-hydroxybutanoate. Pyruvate + 2-Oxobutanoate <=> (S)-2-Aceto-2-hydroxybutanoate + CO2 (R08648, EC 2.2.1.6). Catalysed by acetolactate synthase I/II/III large subunit: BBK_1497, ilvB, BBK_3536, BBK_4617, BBK_5617; acetolactate synthase I/III small subunit: ilvN.
7) (S)-2-Aceto-2-hydroxybutanoate <=> (R)-3-Hydroxy-3-methyl-2-oxopentanoate (R05069, EC 1.1.1.86). Catalysed by ketol-acid reductoisomerase: ilvC, BBK_5516.
8) (R)-3-Hydroxy-3-methyl-2-oxopentanoate => (R)-2,3-Dihydroxy-3-methylpentanoate. (R)-2,3-Dihydroxy-3-methylpentanoate + NADP+ <=> (R)-3-Hydroxy-3-methyl-2-oxopentanoate + NADPH + H+ (R05068, EC 1.1.1.86). Catalysed by ketol-acid reductoisomerase: ilvC, BBK_5516.
9) (R)-2,3-Dihydroxy-3-methylpentanoate <=> (S)-3-Methyl-2-oxopentanoic acid. (R)-2,3-Dihydroxy-3-methylpentanoate <=> (S)-3-Methyl-2-oxopentanoic acid + H2O (R05070, EC 4.2.1.9). Catalysed by dihydroxy-acid dehydratase: ilvD.
10) (S)-3-Methyl-2-oxopentanoic acid <=> L-Isoleucine. L-Isoleucine + 2-Oxoglutarate <=> (S)-3-Methyl-2-oxopentanoic acid + L-Glutamate (R02199, EC 2.6.1.42). Catalysed by branched-chain amino acid aminotransferase: ilvE.

Reaction sequence 9:
1) alpha-D-Glucose <=> alpha-D-Glucose 6-phosphate. ATP + alpha-D-Glucose <=> ADP + alpha-D-Glucose 6-phosphate (R01786, EC 2.7.1.2). Catalysed by glucokinase: glk (BBK_2338).
2) alpha-D-Glucose 6-phosphate <=> D-Fructose 6-phosphate. Reaction R13199 (BBK_2908), as in step 9 of reaction sequence 6.
3) D-Fructose 6-phosphate <=> D-Fructose 1,6-bisphosphate. ATP + D-Fructose 6-phosphate <=> ADP + D-Fructose 1,6-bisphosphate (R00756, EC 2.7.1.11). Catalysed by 6-phosphofructokinase 2: BBK_4697.
4) D-Fructose 1,6-bisphosphate <=> Glycerone phosphate + D-Glyceraldehyde 3-phosphate (R01068, EC 4.1.2.13). Catalysed by fructose-bisphosphate aldolase, class II: fba (BBK_709).
5) Glycerone phosphate <=> D-Glyceraldehyde 3-phosphate. D-Glyceraldehyde 3-phosphate <=> Glycerone phosphate (R01015, EC 5.3.1.1). Catalysed by triosephosphate isomerase (TIM): tpiA (BBK_325).
6) D-Glyceraldehyde 3-phosphate <=> 3-Phospho-D-glyceroyl phosphate. D-Glyceraldehyde 3-phosphate + Orthophosphate + NAD+ <=> 3-Phospho-D-glyceroyl phosphate + NADH + H+ (R01061, EC 1.2.1.12). Catalysed by glyceraldehyde 3-phosphate dehydrogenase (phosphorylating): gap (BBK_1970).
7) 3-Phospho-D-glyceroyl phosphate <=> 3-Phospho-D-glycerate. ATP + 3-Phospho-D-glycerate <=> ADP + 3-Phospho-D-glyceroyl phosphate (R01512, EC 2.7.2.3). Catalysed by phosphoglycerate kinase: BBK_711.
8) 3-Phospho-D-glycerate <=> 2-Phospho-D-glycerate. 2-Phospho-D-glycerate <=> 3-Phospho-D-glycerate (R01518, EC 5.4.2.11). Catalysed by 2,3-bisphosphoglycerate-dependent phosphoglycerate mutase: gpmA (BBK_1020); 2,3-bisphosphoglycerate-dependent phosphoglycerate mutase: BBK_2022.
9) 2-Phospho-D-glycerate <=> Phosphoenolpyruvate. 2-Phospho-D-glycerate <=> Phosphoenolpyruvate + H2O (R00658, EC 4.2.1.11). Catalysed by enolase 1/2/3: eno (BBK_2688).
10) Phosphoenolpyruvate <=> Pyruvate. ATP + Pyruvate <=> ADP + Phosphoenolpyruvate (R00200, EC 2.7.1.40). Catalysed by pyruvate kinase: pyk (BBK_5318), pyk (BBK_710).

Reaction sequence 10:
1) L-Aspartate <=> 4-Phospho-L-aspartate. ATP + L-Aspartate <=> ADP + 4-Phospho-L-aspartate (R00480, EC 2.7.2.4). Catalysed by aspartate kinase: BBK_2719.
2) 4-Phospho-L-aspartate <=> L-Aspartate 4-semialdehyde. L-Aspartate 4-semialdehyde + Orthophosphate + NADP+ <=> 4-Phospho-L-aspartate + NADPH + H+ (R02291, EC 1.2.1.11). Catalysed by aspartate-semialdehyde dehydrogenase: asd (BBK_4420).
3) L-Aspartate 4-semialdehyde <=> (2S,4S)-4-Hydroxy-2,3,4,5-tetrahydrodipicolinate. L-Aspartate 4-semialdehyde + Pyruvate <=> (2S,4S)-4-Hydroxy-2,3,4,5-tetrahydrodipicolinate + H2O (R10147, EC 4.3.3.7). Catalysed by 4-hydroxy-tetrahydrodipicolinate synthase: dapA (BBK_1117), dapA (BBK_2700), BBK_566.
4) (2S,4S)-4-Hydroxy-2,3,4,5-tetrahydrodipicolinate <=> 2,3,4,5-Tetrahydrodipicolinate. 2,3,4,5-Tetrahydrodipicolinate + NAD+ + H2O <=> (2S,4S)-4-Hydroxy-2,3,4,5-tetrahydrodipicolinate + NADH + H+ (R04198, EC 1.17.1.8). Catalysed by 4-hydroxy-tetrahydrodipicolinate reductase: dapB (BBK_1981). Alternatively: 2,3,4,5-Tetrahydrodipicolinate + NADP+ + H2O <=> (2S,4S)-4-Hydroxy-2,3,4,5-tetrahydrodipicolinate + NADPH + H+ (R04199, EC 1.17.1.8). Catalysed by 4-hydroxy-tetrahydrodipicolinate reductase: dapB.
5) 2,3,4,5-Tetrahydrodipicolinate <=> N-Succinyl-2-L-amino-6-oxoheptanedioate. Succinyl-CoA + 2,3,4,5-Tetrahydrodipicolinate + H2O <=> CoA + N-Succinyl-2-L-amino-6-oxoheptanedioate (R04365, EC 2.3.1.117). Catalysed by 2,3,4,5-tetrahydropyridine-2,6-dicarboxylate N-succinyltransferase: dapD (BBK_2794).
6) N-Succinyl-2-L-amino-6-oxoheptanedioate <=> N-Succinyl-LL-2,6-diaminoheptanedioate. N-Succinyl-LL-2,6-diaminoheptanedioate + 2-Oxoglutarate <=> N-Succinyl-2-L-amino-6-oxoheptanedioate + L-Glutamate (R04475, EC 2.6.1.17). Catalysed by acetylornithine/N-succinyldiaminopimelate aminotransferase: argD (BBK_576); N-succinyldiaminopimelate aminotransferase: dapC (BBK_2795).
7) N-Succinyl-LL-2,6-diaminoheptanedioate <=> LL-2,6-Diaminoheptanedioate. N-Succinyl-LL-2,6-diaminoheptanedioate + H2O <=> Succinate + LL-2,6-Diaminoheptanedioate (R02734, EC 3.5.1.18). Catalysed by succinyl-diaminopimelate desuccinylase: dapE (BBK_2792).
8) LL-2,6-Diaminoheptanedioate <=> meso-2,6-Diaminoheptanedioate (R02735, EC 5.1.1.7). Catalysed by diaminopimelate epimerase: dapF (BBK_1259).
9) meso-2,6-Diaminoheptanedioate <=> L-Lysine. meso-2,6-Diaminoheptanedioate <=> L-Lysine + CO2 (R00451, EC 4.1.1.20). Catalysed by diaminopimelate decarboxylase: lysA (BBK_1698), BBK_5513, BBK_976.

Reaction sequence 11 (genes listed for only part of it):
1) 5-Phospho-alpha-D-ribose 1-diphosphate <=> 1-(5-Phospho-D-ribosyl)-ATP. 1-(5-Phospho-D-ribosyl)-ATP + Diphosphate <=> ATP + 5-Phospho-alpha-D-ribose 1-diphosphate (R01071, EC 2.4.2.17). Catalysed by ATP phosphoribosyltransferase: hisG (BBK_1735); ATP phosphoribosyltransferase regulatory subunit: hisZ (BBK_3020).
2) 1-(5-Phospho-D-ribosyl)-ATP <=> Phosphoribosyl-AMP. 1-(5-Phospho-D-ribosyl)-ATP + H2O <=> Phosphoribosyl-AMP + Diphosphate (R04035, EC 3.6.1.31). Catalysed by phosphoribosyl-ATP pyrophosphohydrolase: hisE (BBK_1744).
3) Phosphoribosyl-AMP <=> 5-(5-Phospho-D-ribosylaminoformimino)-1-(5-phosphoribosyl)-imidazole-4-carboxamide. Phosphoribosyl-AMP + H2O <=> 5-(5-Phospho-D-ribosylaminoformimino)-1-(5-phosphoribosyl)-imidazole-4-carboxamide (R04037, EC 3.5.4.19). Catalysed by phosphoribosyl-AMP cyclohydrolase: BBK_1743.
4) 5-(5-Phospho-D-ribosylaminoformimino)-1-(5-phosphoribosyl)-imidazole-4-carboxamide <=> N-(5'-Phospho-D-1'-ribulosylformimino)-5-amino-1-(5''-phospho-D-ribosyl)-4-imidazolecarboxamide (R04640, EC 5.3.1.16). Catalysed by phosphoribosylformimino-5-aminoimidazole carboxamide ribotide isomerase: hisA (BBK_1741).
5) N-(5'-Phospho-D-1'-ribulosylformimino)-5-amino-1-(5''-phospho-D-ribosyl)-4-imidazolecarboxamide <=> D-erythro-1-(Imidazol-4-yl)glycerol 3-phosphate. N-(5'-Phospho-D-1'-ribulosylformimino)-5-amino-1-(5''-phospho-D-ribosyl)-4-imidazolecarboxamide + L-Glutamine <=> D-erythro-1-(Imidazol-4-yl)glycerol 3-phosphate + 1-(5'-Phosphoribosyl)-5-amino-4-imidazolecarboxamide + L-Glutamate (R04558, EC 4.3.2.10). Catalysed by imidazole glycerol-phosphate synthase subunit HisF: hisF (BBK_1742); imidazole glycerol-phosphate synthase subunit HisH: hisH (BBK_1740).
6) D-erythro-1-(Imidazol-4-yl)glycerol 3-phosphate <=> 3-(Imidazol-4-yl)-2-oxopropyl phosphate. D-erythro-1-(Imidazol-4-yl)glycerol 3-phosphate <=> 3-(Imidazol-4-yl)-2-oxopropyl phosphate + H2O (R03457, EC 4.2.1.19). Catalysed by imidazoleglycerol-phosphate dehydratase: BBK_1738.
7) 3-(Imidazol-4-yl)-2-oxopropyl phosphate <=> L-Histidinol phosphate. L-Histidinol phosphate + 2-Oxoglutarate <=> 3-(Imidazol-4-yl)-2-oxopropyl phosphate + L-Glutamate (R03243, EC 2.6.1.9). Catalysed by histidinol-phosphate aminotransferase: hisC (BBK_1737), BBK_3208, BBK_3725, hisC (BBK_942).
8) L-Histidinol phosphate <=> L-Histidinol. Reaction R03013. No gene is listed for this step.
9) L-Histidinol <=> L-Histidinal. L-Histidinol + NAD+ <=> L-Histidinal + NADH + H+ (R03012, EC 1.1.1.23). Catalysed by histidinol dehydrogenase: hisD (BBK_1736).
10) L-Histidinal <=> L-Histidine. L-Histidinal + H2O + NAD+ <=> L-Histidine + NADH + H+ (R01163, EC 1.1.1.23). Catalysed by histidinol dehydrogenase: hisD.

Reaction sequence 12:
1) L-Leucine <=> 4-Methyl-2-oxopentanoate. L-Leucine + 2-Oxoglutarate <=> 4-Methyl-2-oxopentanoate + L-Glutamate (R01090, EC 2.6.1.42). Catalysed by branched-chain amino acid aminotransferase: ilvE.
2) 4-Methyl-2-oxopentanoate + Enzyme N6-(lipoyl)lysine => [Dihydrolipoyllysine-residue (2-methylpropanoyl)transferase] S-(3-methylbutanoyl)dihydrolipoyllysine. 4-Methyl-2-oxopentanoate + Thiamin diphosphate <=> 3-Methyl-1-hydroxybutyl-ThPP + CO2 (R07601, EC 1.2.4.4). Catalysed by 2-oxoisovalerate dehydrogenase E1 component subunit alpha: bkdA1 (BBK_5053); 2-oxoisovalerate dehydrogenase E1 component subunit beta: bkdA2 (BBK_5052). Then: 3-Methyl-1-hydroxybutyl-ThPP + Enzyme N6-(lipoyl)lysine <=> [Dihydrolipoyllysine-residue (2-methylpropanoyl)transferase] S-(3-methylbutanoyl)dihydrolipoyllysine + Thiamin diphosphate (R07602, EC 1.2.4.4). Catalysed by 2-oxoisovalerate dehydrogenase E1 component subunit alpha: bkdA1; 2-oxoisovalerate dehydrogenase E1 component subunit beta: bkdA2.
3) [Dihydrolipoyllysine-residue (2-methylpropanoyl)transferase] S-(3-methylbutanoyl)dihydrolipoyllysine <=> 3-Methylbutanoyl-CoA + Enzyme N6-(dihydrolipoyl)lysine. 3-Methylbutanoyl-CoA + Enzyme N6-(dihydrolipoyl)lysine <=> CoA + [Dihydrolipoyllysine-residue (2-methylpropanoyl)transferase] S-(3-methylbutanoyl)dihydrolipoyllysine (R04097, EC 2.3.1.168). Catalysed by 2-oxoisovalerate dehydrogenase E2 component (dihydrolipoyl transacylase): bkdB (BBK_5051).
4) Enzyme N6-(dihydrolipoyl)lysine <=> Enzyme N6-(lipoyl)lysine. Reaction R07618 (lpdA), as in step 6 of reaction sequence 4.
5) From the product of step 3: 3-Methylbutanoyl-CoA <=> 3-Methylcrotonyl-CoA. 3-Methylbutanoyl-CoA + FAD <=> 3-Methylcrotonyl-CoA + FADH2 (R04095, EC 1.3.8.4, 1.3.8.7). Catalysed by acyl-CoA dehydrogenase: BBK_299, BBK_4591, BBK_4780, BBK_871, BBK_979; isovaleryl-CoA dehydrogenase: BBK_4058.
6) 3-Methylcrotonyl-CoA <=> 3-Methylglutaconyl-CoA. ATP + 3-Methylcrotonyl-CoA + HCO3- <=> ADP + Orthophosphate + 3-Methylglutaconyl-CoA (R04138, EC 6.4.1.4). Catalysed by 3-methylcrotonyl-CoA carboxylase alpha subunit: BBK_4055; 3-methylcrotonyl-CoA carboxylase beta subunit: BBK_4057.
7) 3-Methylglutaconyl-CoA <=> (S)-3-Hydroxy-3-methylglutaryl-CoA. (S)-3-Hydroxy-3-methylglutaryl-CoA <=> 3-Methylglutaconyl-CoA + H2O (R02085, EC 4.2.1.18). Catalysed by methylglutaconyl-CoA hydratase: BBK_4056.
8) (S)-3-Hydroxy-3-methylglutaryl-CoA <=> Acetoacetate. (S)-3-Hydroxy-3-methylglutaryl-CoA <=> Acetyl-CoA + Acetoacetate (R01360, EC 4.1.3.4). Catalysed by hydroxymethylglutaryl-CoA lyase: BBK_1130.

Reaction sequence 13:
1) Oxaloacetate <=> Phosphoenolpyruvate. GTP + Oxaloacetate <=> GDP + Phosphoenolpyruvate + CO2 (R00431, EC 4.1.1.32). Catalysed by phosphoenolpyruvate carboxykinase (GTP): BBK_197. Alternatively: ITP + Oxaloacetate <=> IDP + Phosphoenolpyruvate + CO2 (R00726, EC 4.1.1.32). Catalysed by phosphoenolpyruvate carboxykinase (GTP): BBK_197.
2) Phosphoenolpyruvate <=> 2-Phospho-D-glycerate. Reaction R00658 (eno), as in step 9 of reaction sequence 9.
3) 2-Phospho-D-glycerate <=> 3-Phospho-D-glycerate. Reaction R01518 (gpmA, BBK_2022), as in step 8 of reaction sequence 9.
4) 3-Phospho-D-glycerate <=> 3-Phospho-D-glyceroyl phosphate. Reaction R01512 (BBK_711), as in step 7 of reaction sequence 9.
5) 3-Phospho-D-glyceroyl phosphate <=> D-Glyceraldehyde 3-phosphate. Reaction R01061 (gap), as in step 6 of reaction sequence 9.
6) D-Glyceraldehyde 3-phosphate <=> Glycerone phosphate. Reaction R01015 (tpiA), as in step 5 of reaction sequence 9.
7) Glycerone phosphate + D-Glyceraldehyde 3-phosphate <=> D-Fructose 1,6-bisphosphate. Reaction R01068 (fba), as in step 4 of reaction sequence 9.
8) D-Fructose 1,6-bisphosphate <=> D-Fructose 6-phosphate. D-Fructose 1,6-bisphosphate + H2O <=> D-Fructose 6-phosphate + Orthophosphate (R00762, EC 3.1.3.11). Catalysed by fructose-1,6-bisphosphatase I: BBK_2397.

Reaction sequence 14:
1) Chorismate <=> 4-Hydroxybenzoate. 4-Hydroxybenzoate + Pyruvate <=> Chorismate (R01302, EC 4.1.3.40). Catalysed by chorismate lyase: BBK_427, BBK_4878.
2) 4-Hydroxybenzoate + all-trans-Polyprenyl diphosphate <=> 4-Hydroxy-3-polyprenylbenzoate. all-trans-Polyprenyl diphosphate + 4-Hydroxybenzoate <=> 4-Hydroxy-3-polyprenylbenzoate + Diphosphate (R05000, EC 2.5.1.39). Catalysed by 4-hydroxybenzoate polyprenyltransferase: ubiA (BBK_2067).
3) 4-Hydroxy-3-polyprenylbenzoate <=> 2-Polyprenylphenol. 2-Polyprenylphenol + CO2 <=> 4-Hydroxy-3-polyprenylbenzoate (R04985, EC 4.1.1.98). Catalysed by 4-hydroxy-3-polyprenylbenzoate decarboxylase: ubiD (BBK_2321); flavin prenyltransferase: BBK_1833.
4) 2-Polyprenylphenol <=> 2-Polyprenyl-6-hydroxyphenol. 2-Polyprenylphenol + NADPH + H+ + Oxygen <=> 2-Polyprenyl-6-hydroxyphenol + NADP+ + H2O (R08768, EC 1.14.13.240). Catalysed by 2-polyprenylphenol 6-hydroxylase: BBK_1853.
5) 2-Polyprenyl-6-hydroxyphenol <=> 2-Polyprenyl-6-methoxyphenol. 2-Polyprenyl-6-hydroxyphenol + S-Adenosyl-L-methionine <=> 2-Polyprenyl-6-methoxyphenol + S-Adenosyl-L-homocysteine (R08769, EC 2.1.1.222). Catalysed by 2-polyprenyl-6-hydroxyphenyl methylase / 3-demethylubiquinone-9 3-methyltransferase: ubiG (BBK_2423).
6) 2-Polyprenyl-6-methoxyphenol <=> 2-Methoxy-6-all-trans-polyprenyl-1,4-benzoquinol. 2-Polyprenyl-6-methoxyphenol + Oxygen <=> 2-Methoxy-6-all-trans-polyprenyl-1,4-benzoquinol + H2O (R12658, EC 1.14.13.-). Catalysed by 2-octaprenyl-6-methoxyphenol hydroxylase: BBK_2031.
7) 2-Methoxy-6-all-trans-polyprenyl-1,4-benzoquinol <=> 5-Methoxy-2-methyl-3-(all-trans-polyprenyl)benzene-1,4-diol. S-Adenosyl-L-methionine + 2-Methoxy-6-all-trans-polyprenyl-1,4-benzoquinol <=> S-Adenosyl-L-homocysteine + 5-Methoxy-2-methyl-3-(all-trans-polyprenyl)benzene-1,4-diol (R09737, EC 2.1.1.201). Catalysed by demethylmenaquinone methyltransferase / 2-methoxy-6-polyprenyl-1,4-benzoquinol methylase: BBK_848.
8) 5-Methoxy-2-methyl-3-(all-trans-polyprenyl)benzene-1,4-diol <=> 3-Demethylubiquinol. 5-Methoxy-2-methyl-3-(all-trans-polyprenyl)benzene-1,4-diol + Reduced acceptor + Oxygen <=> 3-Demethylubiquinol + Acceptor + H2O (R12067, EC 1.14.99.60). Catalysed by 3-demethoxyubiquinol 3-hydroxylase: BBK_1883.
9) 3-Demethylubiquinol <=> Ubiquinol. S-Adenosyl-L-methionine + 3-Demethylubiquinol <=> S-Adenosyl-L-homocysteine + Ubiquinol (R12657, EC 2.1.1.64). Catalysed by 2-polyprenyl-6-hydroxyphenyl methylase / 3-demethylubiquinone-9 3-methyltransferase: ubiG.

Reaction sequence 15:
1) Oxaloacetate + Propanoyl-CoA <=> 2-Methylcitrate. 2-Methylcitrate + CoA <=> Propanoyl-CoA + Oxaloacetate + H2O (R00931, EC 2.3.3.5). Catalysed by 2-methylcitrate synthase: BBK_5401.
2) 2-Methylcitrate <=> 2-Methyl-trans-aconitate. 2-Methylcitrate <=> 2-Methyl-trans-aconitate + H2O (R11263, EC 4.2.1.117). Catalysed by 2-methylcitrate dehydratase (2-methyl-trans-aconitate forming): acnD (BBK_5402).
3) 2-Methyl-trans-aconitate <=> (Z)-But-2-ene-1,2,3-tricarboxylate (R11264, EC 5.3.3.-). Catalysed by 2-methylaconitate isomerase: prpF (BBK_5403).
Alternative to steps 2-3: 2-Methylcitrate <=> (Z)-But-2-ene-1,2,3-tricarboxylate. 2-Methylcitrate <=> (Z)-But-2-ene-1,2,3-tricarboxylate + H2O (R04424, EC 4.2.1.79). Catalysed by 2-methylcitrate dehydratase: prpD (BBK_4444), BBK_4934.
4) (Z)-But-2-ene-1,2,3-tricarboxylate <=> (2S,3R)-3-Hydroxybutane-1,2,3-tricarboxylate. (2S,3R)-3-Hydroxybutane-1,2,3-tricarboxylate <=> (Z)-But-2-ene-1,2,3-tricarboxylate + H2O (R04425, EC 4.2.1.99). Catalysed by aconitate hydratase A / 2-methylisocitrate dehydratase: acnA.
5) (2S,3R)-3-Hydroxybutane-1,2,3-tricarboxylate <=> Succinate. (2S,3R)-3-Hydroxybutane-1,2,3-tricarboxylate <=> Pyruvate + Succinate (R00409, EC 4.1.3.30). Catalysed by isocitrate/methylisocitrate lyase: aceA (BBK_2776); methylisocitrate lyase: prpB (BBK_5400).
6) Succinate <=> Fumarate. Reaction R02164 (sdhA, BBK_4436, BBK_5041, sdhC, sdhD), as in step 8 of reaction sequence 4.
7) Fumarate <=> (S)-Malate. Reaction R01082 (BBK_5592, fumC), as in step 9 of reaction sequence 4.
8) (S)-Malate <=> Oxaloacetate. Reaction R00342 (mdh), as in step 10 of reaction sequence 4.

Reaction sequence 16:
1) ADP <=> dADP. dADP + Thioredoxin disulfide + H2O <=> Thioredoxin + ADP (R02017, EC 1.17.4.1). Catalysed by ribonucleoside-diphosphate reductase alpha chain: BBK_1929, BBK_5063, BBK_5685; ribonucleoside-diphosphate reductase beta chain: BBK_1930.
2) dADP <=> dATP. ATP + dADP <=> ADP + dATP (R01137, EC 2.7.4.6). Catalysed by nucleoside-diphosphate kinase: BBK_3007.
3) New starting compound: GDP <=> dGDP. dGDP + Thioredoxin disulfide + H2O <=> GDP + Thioredoxin (R02019, EC 1.17.4.1). Catalysed by ribonucleoside-diphosphate reductase alpha chain: BBK_1929, BBK_5063, BBK_5685; ribonucleoside-diphosphate reductase beta chain: BBK_1930.
4) dGDP <=> dGTP. ATP + dGDP <=> ADP + dGTP (R01857, EC 2.7.4.6). Catalysed by nucleoside-diphosphate kinase: BBK_3007.
5) New starting compound: CDP <=> dCDP. dCDP + Thioredoxin disulfide + H2O <=> Thioredoxin + CDP (R02024, EC 1.17.4.1). Catalysed by ribonucleoside-diphosphate reductase alpha chain: BBK_1929, BBK_5063, BBK_5685; ribonucleoside-diphosphate reductase beta chain: BBK_1930.
6) dCDP <=> dCTP. ATP + dCDP <=> ADP + dCTP (R02326, EC 2.7.4.6). Catalysed by nucleoside-diphosphate kinase: BBK_3007.
7) New starting compound: UDP <=> dUDP. dUDP + Thioredoxin disulfide + H2O <=> Thioredoxin + UDP (R02018, EC 1.17.4.1). Catalysed by ribonucleoside-diphosphate reductase alpha chain: BBK_1929, BBK_5063, BBK_5685; ribonucleoside-diphosphate reductase beta chain: BBK_1930.
8) dUDP <=> dUTP. ATP + dUDP <=> ADP + dUTP (R02331, EC 2.7.4.6). Catalysed by nucleoside-diphosphate kinase: BBK_3007.

Reaction sequence 17:
1) L-Aspartate <=> Iminoaspartate. L-Aspartate + Oxygen <=> Iminoaspartate + Hydrogen peroxide (R00481, EC 1.4.3.16). Catalysed by L-aspartate oxidase: nadB (BBK_589). Alternatively: L-Aspartate + NAD+ <=> Iminoaspartate + NADH + H+ (R07410, EC 1.4.1.21). Catalysed by aspartate dehydrogenase: BBK_3535. Alternatively: L-Aspartate + NADP+ <=> Iminoaspartate + NADPH + H+ (R07407, EC 1.4.1.21). Catalysed by aspartate dehydrogenase: BBK_3535.
2) Iminoaspartate <=> Quinolinate. Quinolinate + 2 H2O + Orthophosphate <=> Iminoaspartate + Glycerone phosphate (R04292, EC 2.5.1.72). Catalysed by quinolinate synthase: nadA (BBK_591).
3) Quinolinate <=> Nicotinate D-ribonucleotide. Nicotinate D-ribonucleotide + Diphosphate + CO2 <=> Quinolinate + 5-Phospho-alpha-D-ribose 1-diphosphate (R03348, EC 2.4.2.19). Catalysed by nicotinate-nucleotide pyrophosphorylase (carboxylating): nadC (BBK_590).
4) Nicotinate D-ribonucleotide <=> Deamino-NAD+. ATP + Nicotinate D-ribonucleotide <=> Diphosphate + Deamino-NAD+ (R03005, EC 2.7.7.18). Catalysed by nicotinate-nucleotide adenylyltransferase: BBK_373.
5) Deamino-NAD+ <=> NAD+. ATP + Deamino-NAD+ + Ammonia <=> AMP + Diphosphate + NAD+ (R00189, EC 6.3.1.5). Catalysed by NAD+ synthase: nadE (BBK_4094). Alternatively: ATP + Deamino-NAD+ + L-Glutamine + H2O <=> AMP + Diphosphate + NAD+ + L-Glutamate (R00257, EC 6.3.5.1). Catalysed by NAD+ synthase (glutamine-hydrolysing): nadE (BBK_492).

Reaction sequence 18:
1) Benzoate <=> (1R,6S)-1,6-Dihydroxycyclohexa-2,4-diene-1-carboxylate. Benzoate + NADH + H+ + Oxygen <=> (1R,6S)-1,6-Dihydroxycyclohexa-2,4-diene-1-carboxylate + NAD+ (R05621, EC 1.14.12.10). Catalysed by benzoate/toluate 1,2-dioxygenase subunit alpha: benA (BBK_4642); benzoate/toluate 1,2-dioxygenase subunit beta: benB (BBK_4643); benzoate/toluate 1,2-dioxygenase reductase component: benC (BBK_4644).
2) (1R,6S)-1,6-Dihydroxycyclohexa-2,4-diene-1-carboxylate <=> Catechol. (1R,6S)-1,6-Dihydroxycyclohexa-2,4-diene-1-carboxylate + NAD+ <=> Catechol + NADH + CO2 + H+ (R00813, EC 1.3.1.25). Catalysed by dihydroxycyclohexadiene carboxylate dehydrogenase: BBK_4645.
3) New starting compound: Toluate <=> cis-1,2-Dihydroxy-4-methylcyclohexa-3,5-diene-1-carboxylate. Toluate + Oxygen + NADH + H+ <=> cis-1,2-Dihydroxy-4-methylcyclohexa-3,5-diene-1-carboxylate + NAD+ (R05290, EC 1.14.12.-). Catalysed by benzoate/toluate 1,2-dioxygenase subunit alpha: benA; benzoate/toluate 1,2-dioxygenase subunit beta: benB; benzoate/toluate 1,2-dioxygenase reductase component: benC.
4) cis-1,2-Dihydroxy-4-methylcyclohexa-3,5-diene-1-carboxylate <=> 4-Methylcatechol. cis-1,2-Dihydroxy-4-methylcyclohexa-3,5-diene-1-carboxylate + NAD+ <=> 4-Methylcatechol + CO2 + NADH + H+ (R05292, EC 1.3.1.67). Catalysed by dihydroxycyclohexadiene carboxylate dehydrogenase: BBK_4645.
5) New starting compound: o-Toluate <=> 1,2-Dihydroxy-6-methylcyclohexa-3,5-dienecarboxylate. o-Toluate + Oxygen + NADH + H+ <=> 1,2-Dihydroxy-6-methylcyclohexa-3,5-dienecarboxylate + NAD+ (R05428, EC 1.14.12.-). Catalysed by benzoate/toluate 1,2-dioxygenase subunit alpha: benA; benzoate/toluate 1,2-dioxygenase subunit beta: benB; benzoate/toluate 1,2-dioxygenase reductase component: benC.
6) 1,2-Dihydroxy-6-methylcyclohexa-3,5-dienecarboxylate <=> 2,3-Dihydroxytoluene. 1,2-Dihydroxy-6-methylcyclohexa-3,5-dienecarboxylate + NAD+ <=> 2,3-Dihydroxytoluene + NADH + CO2 + H+ (R05314, EC 1.3.1.68). Catalysed by dihydroxycyclohexadiene carboxylate dehydrogenase: BBK_4645.
7) New starting compound: m-Methylbenzoate <=> 1,6-Dihydroxy-5-methylcyclohexa-2,4-dienecarboxylate. m-Methylbenzoate + NADH + Oxygen + H+ <=> 1,6-Dihydroxy-5-methylcyclohexa-2,4-dienecarboxylate + NAD+ (R05665, EC 1.14.12.-). Catalysed by benzoate/toluate 1,2-dioxygenase subunit alpha: benA; benzoate/toluate 1,2-dioxygenase subunit beta: benB; benzoate/toluate 1,2-dioxygenase reductase component: benC.
8) 1,6-Dihydroxy-5-methylcyclohexa-2,4-dienecarboxylate <=> 2,3-Dihydroxytoluene. 1,6-Dihydroxy-5-methylcyclohexa-2,4-dienecarboxylate + NAD+ <=> 2,3-Dihydroxytoluene + CO2 + NADH + H+ (R05309, EC 1.3.1.-). Catalysed by dihydroxycyclohexadiene carboxylate dehydrogenase: BBK_4645.

Reaction sequence 19:
1) Chorismate <=> 4-Hydroxybenzoate. Reaction R01302 (BBK_427, BBK_4878), as in step 1 of reaction sequence 14.
2) 4-Hydroxybenzoate + all-trans-Polyprenyl diphosphate <=> 4-Hydroxy-3-polyprenylbenzoate. Reaction R05000 (ubiA), as in step 2 of reaction sequence 14.
3) 4-Hydroxy-3-polyprenylbenzoate <=> 2-Polyprenylphenol. Reaction R04985 (ubiD, BBK_1833), as in step 3 of reaction sequence 14.
4) 2-Polyprenylphenol <=> 2-Polyprenyl-6-hydroxyphenol. 2-Polyprenylphenol + Prephenate + Acceptor <=> 2-Polyprenyl-6-hydroxyphenol + Phenylpyruvate + CO2 + Reduced acceptor (R13439, EC 1.97.1.15). Catalysed by 2-(all-trans-polyprenyl)phenol 6-hydroxylase (prephenate) UbiU: BBK_2594; 2-(all-trans-polyprenyl)phenol 6-hydroxylase (prephenate) UbiV: BBK_2595.
5) 2-Polyprenyl-6-hydroxyphenol <=> 2-Polyprenyl-6-methoxyphenol. Reaction R08769 (ubiG), as in step 5 of reaction sequence 14.
6) 2-Polyprenyl-6-methoxyphenol <=> 2-Methoxy-6-all-trans-polyprenyl-1,4-benzoquinol. 2-Polyprenyl-6-methoxyphenol + Prephenate + Acceptor <=> 2-Methoxy-6-all-trans-polyprenyl-1,4-benzoquinol + Phenylpyruvate + CO2 + Reduced acceptor (R13440, EC 1.97.1.15). Catalysed by 2-(all-trans-polyprenyl)phenol 6-hydroxylase (prephenate) UbiU: BBK_2594; 2-(all-trans-polyprenyl)phenol 6-hydroxylase (prephenate) UbiV: BBK_2595.
7) 2-Methoxy-6-all-trans-polyprenyl-1,4-benzoquinol <=> 5-Methoxy-2-methyl-3-(all-trans-polyprenyl)benzene-1,4-diol. Reaction R09737 (BBK_848), as in step 7 of reaction sequence 14.
8) 5-Methoxy-2-methyl-3-(all-trans-polyprenyl)benzene-1,4-diol <=> 3-Demethylubiquinol. 5-Methoxy-2-methyl-3-(all-trans-polyprenyl)benzene-1,4-diol + Prephenate + Acceptor <=> 3-Demethylubiquinol + Phenylpyruvate + CO2 + Reduced acceptor (R13441, EC 1.97.1.15). Catalysed by 2-(all-trans-polyprenyl)phenol 6-hydroxylase (prephenate) UbiU: BBK_2594; 2-(all-trans-polyprenyl)phenol 6-hydroxylase (prephenate) UbiV: BBK_2595.
9) 3-Demethylubiquinol <=> Ubiquinol. Reaction R12657 (ubiG), as in step 9 of reaction sequence 14.

Name of this pathway: Metabolic pathways - Burkholderia pseudomallei NCTC 13179
KEGG pathway bpk01100
